A KEGG organism pathway
Organism: Burkholderia pseudomallei NCTC 13179 (Prokaryotes > Bacteria > Betaproteobacteria > Burkholderia)
Projected from a reference pathway through KEGG orthologs, so not all of it need apply to this organism.

Reactions:
Succinate + Quinone => Fumarate + Hydroquinone. Quinone + Succinate <=> Hydroquinone + Fumarate (R02164, EC 1.3.5.1). Catalysed by succinate dehydrogenase flavoprotein subunit: sdhA (BBK_4437); succinate dehydrogenase iron-sulfur subunit: BBK_4436, BBK_5041; succinate dehydrogenase cytochrome b subunit: sdhC (BBK_4439); succinate dehydrogenase membrane anchor subunit: sdhD (BBK_4438).
Ubiquinone + NADH + H+ => Ubiquinol + NAD+. Ubiquinone + NADH + H+ + 4 H+ <=> Ubiquinol + NAD+ + 4 H+ (R11945, EC 7.1.1.2). Catalysed by NADH-quinone oxidoreductase subunit A: BBK_322; NADH-quinone oxidoreductase subunit B: BBK_321; NADH-quinone oxidoreductase subunit C: nuoC (BBK_320); NADH-quinone oxidoreductase subunit D: nuoD (BBK_319); NADH-quinone oxidoreductase subunit E: nuoE (BBK_318); NADH-quinone oxidoreductase subunit F: nuoF (BBK_317); NADH-quinone oxidoreductase subunit G: nuoG (BBK_316); NADH-quinone oxidoreductase subunit H: BBK_315; NADH-quinone oxidoreductase subunit I: BBK_314; NADH-quinone oxidoreductase subunit J: BBK_313; NADH-quinone oxidoreductase subunit K: BBK_312; NADH-quinone oxidoreductase subunit L: BBK_311; NADH-quinone oxidoreductase subunit M: BBK_310; NADH-quinone oxidoreductase subunit N: BBK_309.

Other genes on the map:
BBK_4496: pyridine nucleotide-disulfide oxidoreductase family protein [K03885; EC 1.6.5.9]
petA (BBK_1752): ubiquinol-cytochrome c reductase, iron-sulfur subunit [K00411; EC 7.1.1.8]
BBK_1753: cytochrome b(C-terminal)/b6/petD family protein [K00412]
BBK_1754: cytochrome C1 family protein [K00413]
cyoE (BBK_1001): protoheme IX farnesyltransferase [K02257; EC 2.5.1.141]
cyoD (BBK_4632): cyoD: cytochrome o ubiquinol oxidase subunit IV [K02300]
cyoD (BBK_2575): cyoD: cytochrome o ubiquinol oxidase subunit IV [K02300]
BBK_1006: cytochrome c oxidase subunit III family protein [K02276; EC 7.1.1.9]
BBK_268: cytochrome C and Quinol oxidase polypeptide I family protein [K02274; EC 7.1.1.9]
ctaD (BBK_5219): cytochrome c oxidase, subunit I [K02274; EC 7.1.1.9]
ctaD (BBK_1009): cytochrome c oxidase, subunit I [K02274; EC 7.1.1.9]
ctaD (BBK_763): cytochrome c oxidase, subunit I [K15408; EC 7.1.1.9]
BBK_269: cytochrome C oxidase subunit II, periplasmic domain protein [K02275; EC 7.1.1.9]
BBK_2951: cytochrome C oxidase subunit II, periplasmic domain protein [K02275; EC 7.1.1.9]
coxB (BBK_762): coxB: cytochrome c oxidase, subunit II [K02275; EC 7.1.1.9]
coxB (BBK_1010): coxB: cytochrome c oxidase, subunit II [K02275; EC 7.1.1.9]
BBK_1008: cytochrome c oxidase assembly CtaG/Cox11 family protein [K02258]
BBK_1002: cytochrome oxidase assembly family protein [K02259; EC 1.17.99.9]
cyoC (BBK_4633): cyoC: cytochrome o ubiquinol oxidase, subunit III [K02299]
cyoC (BBK_2576): cyoC: cytochrome o ubiquinol oxidase, subunit III [K02299]
cyoB (BBK_4634): cyoB: cytochrome o ubiquinol oxidase, subunit I [K02298; EC 7.1.1.3]
cyoB (BBK_2577): cyoB: cytochrome o ubiquinol oxidase, subunit I [K02298; EC 7.1.1.3]
cyoA (BBK_4635): cyoA: ubiquinol oxidase, subunit II [K02297; EC 7.1.1.3]
cyoA (BBK_2578): cyoA: ubiquinol oxidase, subunit II [K02297; EC 7.1.1.3]
BBK_3986: bacterial Cytochrome Ubiquinol Oxidase family protein [K00425; EC 7.1.1.7]
cydA (BBK_958): cytochrome d ubiquinol oxidase subunit 1 [K00425; EC 7.1.1.7]
BBK_5433: bacterial Cytochrome Ubiquinol Oxidase family protein [K00425; EC 7.1.1.7]
cydB (BBK_3985): cydB: cytochrome d ubiquinol oxidase, subunit II [K00426; EC 7.1.1.7]
cydB (BBK_959): cydB: cytochrome d ubiquinol oxidase, subunit II [K00426; EC 7.1.1.7]
cydB (BBK_5432): cydB: cytochrome d ubiquinol oxidase, subunit II [K00426; EC 7.1.1.7]
BBK_3093: cyd operon protein YbgT [K00424; EC 7.1.1.7]
BBK_961: cyd operon protein YbgT [K00424; EC 7.1.1.7]
cyt (BBK_549): cytochrome c-552 [K08738]
BBK_1595: cytochrome c family protein [K08738]
atpA (BBK_1466): atpA: ATP synthase F1, alpha subunit [K02111; EC 7.1.2.2, 7.2.2.1]
BBK_4686: ATP synthase alpha/beta family, nucleotide-binding domain protein [K02111; EC 7.1.2.2, 7.2.2.1]
atpD (BBK_1468): atpD: ATP synthase F1, beta subunit [K02112; EC 7.1.2.2, 7.2.2.1]
atpD (BBK_4693): atpD: ATP synthase F1, beta subunit [K02112; EC 7.1.2.2, 7.2.2.1]
atpG (BBK_1467): ATP synthase F1, gamma subunit [K02115]
BBK_4685: ATP synthase family protein [K02115]
atpH (BBK_1465): ATP synthase F1, delta subunit [K02113]
atpC (BBK_1469): ATP synthase F1, epsilon subunit [K02114]
BBK_4692: ATP synthase, Delta/Epsilon chain, beta-sandwich domain protein [K02114]
atpB (BBK_1462): ATP synthase F0, A subunit [K02108]
BBK_4689: ATP synthase A chain family protein [K02108]
atpF (BBK_1464): ATP synthase F0, B subunit [K02109]
BBK_4687: ATP synthase delta (OSCP) subunit [K02109]
atpE (BBK_1463): ATP synthase F0, C subunit [K02110]
atpE (BBK_4688): ATP synthase F0, C subunit [K02110]
BBK_496: inorganic pyrophosphatase family protein [K01507; EC 3.6.1.1]
ppk1 (BBK_153): polyphosphate kinase 1 [K00937; EC 2.7.4.1]
ppk2 (BBK_5822): polyphosphate kinase 2 [K22468; EC 2.7.4.34]

Name of this pathway: Oxidative phosphorylation - Burkholderia pseudomallei NCTC 13179
KEGG pathway bpk00190
Class: Metabolism > Energy metabolism

Modules complete in this genome:
Cytochrome bd ubiquinol oxidase (M00153)
NADH:quinone oxidoreductase, prokaryotes (M00144)
Succinate dehydrogenase, prokaryotes (M00149)
Cytochrome bc1 complex respiratory unit (M00151)
Cytochrome c oxidase, prokaryotes (M00155)
Cytochrome o ubiquinol oxidase (M00417)
F-type ATPase, prokaryotes and chloroplasts (M00157)
